Path2Models BMID000000140394: genome-scale metabolic model of Heliobacterium modesticaldum (strain ATCC 51547 / Ice1)
Generated automatically from KEGG and MetaCyc with the SuBliMinaL Toolbox for the Path2Models project (PMID 24180668). The file also holds 1566 placeholder transport steps without genes, one for each metabolite, which are not listed.

The model has 1581 reactions, 3071 metabolites and 1136 genes. Metabolites by compartment: intracellular 1519, extracellular 1519, biomass 33.
The model assigns no subsystems; reactions are grouped by the KEGG pathway of their KEGG reaction, so a group may be only a fragment of its pathway. Arrows are two-way because the pipeline did not curate directions.

Subsystems (reactions, genes):
- Reactions with no subsystem: 631, 376
- Purine metabolism: 92, 91
- Pyrimidine metabolism: 75, 70
- Porphyrin and chlorophyll metabolism: 67, 76
- Fatty acid biosynthesis: 44, 15
- Glycolysis / Gluconeogenesis: 39, 69
- Pyruvate metabolism: 39, 61
- Arginine and proline metabolism: 39, 60
- Cysteine and methionine metabolism: 38, 59
- Methane metabolism: 31, 60
- Carbon fixation pathways in prokaryotes: 31, 65
- Amino sugar and nucleotide sugar metabolism: 30, 36
- Phenylalanine, tyrosine and tryptophan biosynthesis: 30, 46
- Glyoxylate and dicarboxylate metabolism: 28, 34
- Glycine, serine and threonine metabolism: 26, 44
- Aminoacyl-tRNA biosynthesis: 26, 57
- Pentose phosphate pathway: 25, 33
- Butanoate metabolism: 25, 26
- Valine, leucine and isoleucine biosynthesis: 24, 26
- Citrate cycle (TCA cycle): 23, 34
- Alanine, aspartate and glutamate metabolism: 23, 43
- One carbon pool by folate: 23, 20
- Pantothenate and CoA biosynthesis: 23, 40
- Carbon fixation in photosynthetic organisms: 22, 41
- Folate biosynthesis: 20, 16
- Fatty acid degradation: 19, 16
- Glycerophospholipid metabolism: 18, 22
- Terpenoid backbone biosynthesis: 17, 22
- Fructose and mannose metabolism: 16, 25
- Nitrogen metabolism: 16, 30
- Vitamin B6 metabolism: 16, 12
- Lysine biosynthesis: 15, 28
- Peptidoglycan biosynthesis: 15, 25
- Fatty acid elongation: 13, 5
- Ubiquinone and other terpenoid-quinone biosynthesis: 13, 11
- Phenylalanine metabolism: 13, 21
- Selenocompound metabolism: 13, 20
- Nicotinate and nicotinamide metabolism: 13, 13
- Propanoate metabolism: 12, 16
- Valine, leucine and isoleucine degradation: 12, 25
- Starch and sucrose metabolism: 11, 11
- Galactose metabolism: 11, 13
- Riboflavin metabolism: 11, 12
- Biotin metabolism: 11, 10
- Histidine metabolism: 10, 21
- Thiamine metabolism: 10, 9
- Glycerolipid metabolism: 9, 15
- Benzoate degradation: 8, 11
- Sulfur metabolism: 8, 12
- Glutathione metabolism: 8, 4
- Aminobenzoate degradation: 8, 3
- Biosynthesis of unsaturated fatty acids: 6, 8
- beta-Alanine metabolism: 6, 9
- D-Glutamine and D-glutamate metabolism: 6, 22
- alpha-Linolenic acid metabolism: 6, 3
- Steroid degradation: 6, 0
- C5-Branched dibasic acid metabolism: 5, 13
- Tyrosine metabolism: 5, 6
- Streptomycin biosynthesis: 5, 4
- Lipopolysaccharide biosynthesis: 5, 4
- Pentose and glucuronate interconversions: 4, 5
- Lysine degradation: 4, 6
- Tryptophan metabolism: 4, 5
- Geraniol degradation: 4, 2
- Xylene degradation: 4, 3
- Polyketide sugar unit biosynthesis: 4, 3
- Chloroalkane and chloroalkene degradation: 4, 5
- Cyanoamino acid metabolism: 3, 5
- Glucosinolate biosynthesis: 3, 4
- Taurine and hypotaurine metabolism: 3, 9
- Naphthalene degradation: 3, 2
- Inositol phosphate metabolism: 2, 5
- Novobiocin biosynthesis: 2, 5
- Isoquinoline alkaloid biosynthesis: 2, 3
- Tropane, piperidine and pyridine alkaloid biosynthesis: 2, 6
- Dioxin degradation: 2, 3
- D-Alanine metabolism: 2, 6
- Butirosin and neomycin biosynthesis: 2, 3
- Carotenoid biosynthesis: 2, 1
- Ether lipid metabolism: 2, 1
- Ascorbate and aldarate metabolism: 2, 1
- Atrazine degradation: 2, 2
- Synthesis and degradation of ketone bodies: 1, 1
- Caprolactam degradation: 1, 3
- Benzoxazinoid biosynthesis: 1, 4
- Tetracycline biosynthesis: 1, 3
- Aflatoxin biosynthesis: 1, 3
- Zeatin biosynthesis: 1, 1
- Phosphonate and phosphinate metabolism: 1, 1
- Penicillin and cephalosporin biosynthesis: 1, 1
- Biosynthesis of ansamycins: 1, 2
- Ethylbenzene degradation: 1, 1
- Nitrotoluene degradation: 1, 4
- Retinol metabolism: 1, 1
- Biosynthesis of vancomycin group antibiotics: 1, 1
- Toluene degradation: 1, 1
- Chlorocyclohexane and chlorobenzene degradation: 1, 1
- Arachidonic acid metabolism: 1, 1

Biomass reaction BIOMASS_REACTION: glycine + L-tyrosine zwitterion + L-aspartate(1-) + L-lysinium(1+) + L-threonine zwitterion + L-isoleucine zwitterion + L-leucine zwitterion + L-valine zwitterion + L-argininium(1+) + L-asparagine zwitterion + glutamate(1-) + L-glutamine zwitterion + L-proline + L-histidine zwitterion + L-alanine zwitterion + L-serine + L-cysteine zwitterion + L-methionine zwitterion + L-phenylalanine + L-tryptophan zwitterion + AMP + GMP(3-) + CMP + UMP(2-) + dAMP + dGMP(2-) + dCMP(2-) + dTMP + glycogen + ATP => ADP + phosphate + biomass